One subsystem of blankName (saracardoso/Metabolic_Models), a genome-scale metabolic model of Homo sapiens: 40 reactions and 39 genes.

reaction | equation | compartment | EC | gene rule | PMID
MAR03877 | H2O + SAH → adenosine + homocysteine | cytosol | 3.3.1.1 | AHCY or AHCYL2 or AHCYL1 | 8093102
MAR03879 | homocysteine + serine → H2O + L-cystathionine | cytosol | 4.2.1.22 | CBS | 681363 Closed in the default model.
MAR03881 | H2O + L-cystathionine → 2-oxobutyrate + cysteine + H+ + NH3 | cytosol | 4.4.1.1 | CTH | 10212249, 629532
MAR03912 | AKG + cysteine ⇌ glutamate + mercaptopyruvate | cytosol | 2.6.1.1, 2.6.1.3 | GOT1 or GOT2 | 7426616, 7719646
MAR05391 | 4-methylthio-2-oxobutanoic acid + glutamate → AKG + methionine | cytosol | 2.6.1.5 | TAT | - Closed in the default model.
MAR08066 | 3-sulfopyruvate + glutamate ⇌ AKG + L-cysteate | cytosol | 2.6.1.1, 2.6.1.3 | GOT1 or GOT2 | -
MAR03875 | ATP + H2O + methionine → Pi + PPi + SAM | cytosol | 2.5.1.6 | MAT2B or MAT1A or MAT2A | 7213623 Closed in the default model.
MAR05390 | H2O + methionine + O2 → 4-methylthio-2-oxobutanoic acid + H+ + H2O2 + NH3 | cytosol | 1.4.3.2 | IL4I1 | -
Methionine Transaminase | methionine + pyruvate → alanine + 4-Methyl-Thio-Oxo-Butyrate | cytosol | 3.1.1.3 | - | 1770796, 3689352, 7848263, 619045 Closed in the default model.
Methionine Decarboxylase | H+ + 4-Methyl-Thio-Oxo-Butyrate → CO2 + 3-Methyl-Thio-Propionate | cytosol | 3.1.1.3 | - | 100496, 619045 Closed in the default model.
MAR03928 | H+ + mercaptopyruvate + sulfite → H2S2O3 + pyruvate | cytosol | 2.8.1.2 | MPST or TST | 1953758, 851908
L-Cysteine L-Homocysteine-Lyase (Deaminating) | cysteine + H2O ⇌ H+ + H2S + NH4+ + pyruvate | cytosol | 4.4.1.1 | CTH | 10212249, 629532
MAR04323 | H+ + H2S + serine → cysteine + H2O | cytosol | 4.2.1.22 | CBS | 681363 Closed in the default model.
MAR03996 | cystine + H+ + NADH ⇌ 2 cysteine + NAD+ | cytosol | 1.8.1.6 | - | -
MAR04302 | cysteine + H2O → 2 H+ + H2S + NH3 + pyruvate | cytosol | 4.4.1.1, 4.4.1.8 | CTH | 10212249, 629532
MAR08685 | 3-mercaptolactate + cysteine + NAD+ → 3-mercaptolactate-cysteine-disulfide + H+ + NADH | cytosol | - | - | -
Formation of Sulfocysteine | cysteine + H+ + sulfite → S-Sulfo-L-Cysteine | cytosol | - | - | 2621485 Closed in the default model.
MAR06515 | mercaptopyruvate + sulfite → pyruvate + thiosulfate | cytosol | 2.8.1.2 | MPST or TST | -
MAR06518 | hydrogen-cyanide + mercaptopyruvate → H+ + pyruvate + thiocyanate | cytosol | 2.8.1.2 | MPST or TST | -
MAR06519 | 3-mercaptolactate + NAD+ ⇌ H+ + mercaptopyruvate + NADH | cytosol | 1.1.1.27 | LDHB or UEVLD or LDHC or LDHAL6A or LDHAL6B | -
MAR03917 | 5-methyl-THF + homocysteine → H+ + methionine + THF | cytosol | 2.1.1.13 | MTR | 7961628, 9013615
MAR03920 | H2O + homocysteine-thiolactone ⇌ H+ + homocysteine | cytosol | 3.1.1.2 | PON1 or PON3 or PON2 | 12234471, 11226414
Formation of Homocystine | 2 GSH + L-Homocystine ⇌ GSSG + 2 homocysteine | cytosol | - | - | 6808450, 24302617
MAR03919 | H2O + N-acetylmethionine → acetate + methionine | cytosol | 3.5.1.14 | ABHD14A-ACY1 or ACY1 | 9518469 Closed in the default model.
MAR03995 | cystine + H+ + NADPH → 2 cysteine + NADP+ | cytosol | 1.8.1.9 | ATG9B or TXNRD2 or TXNRD3 or TXNRD1 | 18042542 Closed in the default model.
MAR05381 | PAPS + thioredoxin → 2 H+ + oxidized thioredoxin + PAP + sulfite | cytosol | - | SULT1A3 | -
MAR05385 | methylthioribose-1p → S-methyl-5-thio-D-ribulose-1-phosphate | cytosol | 5.3.1.23 | MRI1 | -
MAR05386 | S-methyl-5-thio-D-ribulose-1-phosphate → 2,3-diketo-5-methylthiopentyl-1-phosphate + H2O | cytosol | 4.2.1.109 | APIP | -
Acireductone Synthase | 2,3-diketo-5-methylthiopentyl-1-phosphate + H2O → 1,2-dihydroxy-5-(methylthio)pent-1-en-3-one + Pi | cytosol | 3.1.3.77 | ENOPH1 | 21749716
Acireductone Dixoygenase 1 | 1,2-dihydroxy-5-(methylthio)pent-1-en-3-one + O2 → 4-methylthio-2-oxobutanoic acid + formate + 2 H+ | cytosol | 1.13.11.54 | ADI1 | 21749716
MAR05418 | CoA + H+ + N-acetylmethionine → acetyl-CoA + methionine | mitochondria | 2.3.1.1 | NAGS | 12594532, 12459178 Closed in the default model.
MAR05419 | CoA + H+ + N-acetyl-L-cysteine ⇌ acetyl-CoA + cysteine | mitochondria | 2.3.1.1 | NAGS | 8898873, 7126172
MAR06520 | hydrogen-cyanide + thiosulfate ⇌ H+ + sulfite + thiocyanate | mitochondria | 2.8.1.1 | MPST or TST | 1953758, 9070219
MAR04189 | H2O + O2 + sulfite → H2O2 + sulfate | mitochondria | 1.8.3.1 | SUOX | 12763039, 16475804, 17459792 Closed in the default model.
MAR08062 | dehydroalanine + NADPH + PAPS → L-cysteate + NADP+ + PAP | cytosol | - | SULT1A3 | -
MAR08068 | (S)-3-sulfolactate + NAD+ ⇌ 3-sulfopyruvate + H+ + NADH | cytosol | 1.1.1.37 | MDH1 or MDH1B | -
MAR08069 | (S)-3-sulfolactate + NAD+ ⇌ 3-sulfopyruvate + H+ + NADH | mitochondria | 1.1.1.37 | MDH2 | -
MAR08067 | 3-sulfopyruvate + glutamate ⇌ AKG + L-cysteate | mitochondria | 2.6.1.1, 2.6.1.3 | GOT2 | -
MAR08682 | cystine + 2 GSH → 2 cysteine + GSSG | cytosol | - | - | - Closed in the default model.
Hypotaurine Oxidase, Extracellular | O2 + 2 hypotaurine → 2 taurine | extracellular | - | - | - Closed in the default model.

Genes: MAT2B, MAT1A, MAT2A, AHCY, AHCYL2, AHCYL1, CBS, CTH, GOT1, GOT2, MTR, ABHD14A-ACY1, ACY1, PON1, PON3, PON2, MPST, TST, ATG9B, TXNRD2, TXNRD3, TXNRD1, SUOX, SULT1A3, MRI1, APIP, ENOPH1, ADI1, IL4I1, TAT, NAGS, LDHB, UEVLD, LDHC, LDHAL6A, LDHAL6B, MDH1, MDH1B, MDH2

Subsystem: Cysteine and methionine metabolism